Drug metabolism in Porphyromonas asaccharolytica DSM 20707
Subsystem of AGORA2 Porphyromonas asaccharolytica DSM 20707, a genome-scale metabolic model of Porphyromonas asaccharolytica DSM 20707, version 2.01. It holds 8 reactions and 5 genes.
Reactions are grouped by the subsystem they have in other AGORA2 strains.

1. Alkaline Phosphatase (Fostamatinib)
   O2 + R788 (Fostamatinib) => CO2 + H+ + phosphate + R406  (cytoplasm)
   Genes: 879243.3.1629.peg

2. Chloramphenicol Microbiota nitroreduction
   Chloramphenicol + H+ + NADPH <=> H2O + NADP+ + Nitrosochloramphenicol  (cytoplasm)
   Genes: 879243.3.581.peg or 879243.3.961.peg

3. Clonazepam Microbiota nitroreduction
   Clonazepam + 3 H+ + 3 NADPH <=> 7-Aminoclonazepam + 2 H2O + 3 NADP+  (cytoplasm)
   Genes: 879243.3.581.peg or 879243.3.961.peg

4. Cytidine Deaminase (Gemcitabine)
   Gemcitabine + H2O + H+ => 2,2-Difluorodeoxyuridine + Ammonium  (cytoplasm)
   Genes: 879243.3.1619.peg

5. Nitrazepam Microbiota nitroreduction
   3 H+ + 3 NADPH + Nitrazepam, Benzalin, Neozepam <=> 7-Amino Nitrozepam + 2 H2O + 3 NADP+  (cytoplasm)
   Genes: 879243.3.581.peg or 879243.3.961.peg

6. Pyrimidine-Nucleoside Phosphorylase (Brivudine)
   2 Brivudine + O2 + 2 phosphate => 2 (E)-5-(2-Bromovinyl)Uracil + 2 alpha-D-Ribose 1-phosphate  (cytoplasm)
   Genes: 879243.3.1592_17.peg

7. Pyrimidine-Nucleoside Phosphorylase (Sorivudine)
   phosphate + Sorivudine => (E)-5-(2-Bromovinyl)Uracil + alpha-D-Ribose 1-phosphate  (cytoplasm)
   Genes: 879243.3.1592_17.peg

8. NAD(P) transhydrogenase, periplasmatic, EC 1.6.1.1
   2 H+ [periplasm] + NADH [cytoplasm] + NADP+ [cytoplasm] => 2 H+ [cytoplasm] + NAD+ [cytoplasm] + NADPH [cytoplasm]